Cardiolipin Biosynthesis CL(i-12:0/i-12:0/17:0/21:0) (SMP0375914)

Organism: Homo sapiens
Category: Metabolite Pathway / Metabolic

Description
Cardiolipin (CL) is an important component of the inner mitochondrial membrane where it constitutes about 20% of the total lipid composition. It is essential for the optimal function of numerous enzymes that are involved in mitochondrial energy metabolism (Wikipedia). Cardiolipin biosynthesis occurs mainly in the mitochondria, but there also exists an alternative synthesis route for CDP-diacylglycerol that takes place in the endoplasmic reticulum. This second route may supplement this pathway. All membrane-localized enzymes are coloured dark green in the image. First, dihydroxyacetone phosphate (or glycerone phosphate) from glycolysis is used by the cytosolic enzyme glycerol-3-phosphate dehydrogenase [NAD(+)] to synthesize sn-glycerol 3-phosphate. Second, the mitochondrial outer membrane enzyme glycerol-3-phosphate acyltransferase esterifies an acyl-group to the sn-1 position of sn-glycerol 3-phosphate to form 1-acyl-sn-glycerol 3-phosphate (lysophosphatidic acid or LPA). Third, the enzyme 1-acyl-sn-glycerol-3-phosphate acyltransferase converts LPA into phosphatidic acid (PA or 1,2-diacyl-sn-glycerol 3-phosphate) by esterifying an acyl-group to the sn-2 position of the glycerol backbone. PA is then transferred to the inner mitochondrial membrane to continue cardiolipin synthesis. Fourth, magnesium-dependent phosphatidate cytidylyltransferase catalyzes the conversion of PA into CDP-diacylglycerol. Fifth, CDP-diacylglycerol--glycerol-3-phosphate 3-phosphatidyltransferase synthesizes phosphatidylglycerophosphate (PGP). Sixth, phosphatidylglycerophosphatase and protein-tyrosine phosphatase dephosphorylates PGP to form phosphatidylglycerol (PG). Last, cardiolipin synthase catalyzes the synthesis of cardiolipin by transferring a phosphatidyl group from a second CDP-diacylglycerol to PG. It requires a divalent metal cation cofactor.

Proteins
Glycerol-3-phosphate dehydrogenase [NAD(+)], cytoplasmic (GPD1, P21695); 1-Acyl-sn-glycerol-3-phosphate acyltransferase epsilon (AGPAT5, Q9NUQ2); Phosphatidate cytidylyltransferase 2 (CDS2, O95674); CDP-diacylglycerol--glycerol-3-phosphate 3-phosphatidyltransferase, mitochondrial (PGS1, Q32NB8); Phosphatidylglycerophosphatase and protein-tyrosine phosphatase 1 (PTPMT1, Q8WUK0); Cardiolipin synthase (CRLS1, Q9UJA2); Glycerol-3-phosphate acyltransferase

Genes in the diagram
GPAM

Metabolites
CDP-DG(i-12:0/i-12:0); Coenzyme A; Cytidine monophosphate; Cytidine triphosphate; Dihydroxyacetone phosphate; Glycerol 3-phosphate; Hydrogen Ion; Isododecanoyl-CoA; LysoPA(i-12:0/0:0); NAD; NADH; PA(i-12:0/i-12:0); PG(16:0/16:0); PGP(i-12:0/i-12:0); Phosphate; Pyrophosphate; Water

Reactions among these elements
1. Dihydroxyacetone phosphate + NADH => Glycerol 3-phosphate + NAD; catalysed by Glycerol-3-phosphate dehydrogenase [NAD(+)], cytoplasmic (GPD1)
2. Isododecanoyl-CoA + Glycerol 3-phosphate => Coenzyme A + LysoPA(i-12:0/0:0); catalysed by Glycerol-3-phosphate acyltransferase (GPAM)
3. LysoPA(i-12:0/0:0) + Isododecanoyl-CoA => PA(i-12:0/i-12:0) + Coenzyme A; catalysed by 1-Acyl-sn-glycerol-3-phosphate acyltransferase epsilon (AGPAT5)
4. Cytidine triphosphate + PA(i-12:0/i-12:0) => Pyrophosphate + CDP-DG(i-12:0/i-12:0); catalysed by Phosphatidate cytidylyltransferase 2 (CDS2)
5. CDP-DG(i-12:0/i-12:0) + Glycerol 3-phosphate => PGP(i-12:0/i-12:0) + Cytidine monophosphate; catalysed by CDP-diacylglycerol--glycerol-3-phosphate 3-phosphatidyltransferase, mitochondrial (PGS1)

References
PMID 16678169, PMID 21173190, PMID 22409430, PMID 16460752, PMID 24549054, PMID 7772607, PMID 14702039, PMID 17974005